Organism: Saccharomyces cerevisiae
Category: Metabolite Pathway / Metabolic

## Description
The biosynthesis of cardiolipin (CL) begins in the endoplasmic reticulum. Glycerone phosphate interacts with an NADPH resulting in the release of NADP and glycerol 3-phosphate. Glycerol 3-phosphate reacts with glycerol-3-phosphate O-acyltransferase resulting in the release of 1-acyl-sn-glycerol 3-phosphate (lysophosphatidic acid or LysoPA). The resulting compound reacts with an acyl-CoA via lysophosphatidate acyltransferase, resulting in the release of a phosphatidic acid (PA or 1,2-diacyl-sn-glycerol 3-phosphate). Phosphatidic acid is transported to the mitochondrial outer membrane. Once in, it gets transported into the mitochondrial inner membrane. The phosphatidic acid reacts with cytidine triphosphate through a phosphatidate cytidyltransferase resulting in the release of a CDP-diacylglycerol (CDP-DG). The resulting compound reacts with a glycerol 3-phosphate through a CDP-diacylglycerol-glycerol-3-phosphate 3-phosphatidyltransferase resulting in the release of cytidine monophosphate and phosphatidylglycerophosphate (PGP). PGP reacts with phosphatidylglycerophosphatase GEP4 resulting in the release of phosphatidylglycerol (PG). PG reacts with a CDP-DG through a cardiolipin synthase resulting in the release of CL and cytidine monophosphate. Cardiolipin remodelling begins with the removal of an acyl chain to form 1-monolysocardiolipin (1-MLCL) via the lipase Cld1p. This is followed by the enzyme Taz1p transferring an acyl chain from a phospholipid (e.g. phosphatidylcholine) to reform cardiolipin.

## Reactions and transport
1. Hydrogen Ion + Glycerone phosphate + NADPH => NADP + Glycerol 3-phosphate
2. (2E)-Hexadecenoyl-CoA + Glycerol 3-phosphate => Coenzyme A + 1-palmitoylglycerol 3-phosphate; catalyst: Glycerol-3-phosphate O-acyltransferase (GPT2, SCT1)
3. Palmityl-CoA + 1-palmitoylglycerol 3-phosphate => Coenzyme A + PA(14:1(11Z)/14:1(11Z)); catalyst: oleoyl-CoA: lysophosphatidate acyltransferase (LOA1, ALE1, TGL4, SLC1, TGL5)
4. Transport: PA(14:1(11Z)/14:1(11Z)) [Mitochondrial Outer Membrane] => PA(14:1(11Z)/14:1(11Z)) [Inner Membrane]; transporter: Ups1/Mdm35p heterodimer (UPS1, MDM35)
5. Transport: PA(14:1(11Z)/14:1(11Z)) [Endoplasmic Reticulum] => PA(14:1(11Z)/14:1(11Z)) [Mitochondrial Outer Membrane]; transporter: ERMES COMPLEX (MMM1, MDM12, MDM10, MDM34)
6. Cytidine triphosphate + PA(14:1(11Z)/14:1(11Z)) + Hydrogen Ion => Pyrophosphate + CDP-DG(14:1(11Z)/14:1(11Z)); catalyst: Phosphatidate cytidylyltransferase (CDS1, TAM41); EC 2.7.7.41
7. CDP-DG(14:1(11Z)/14:1(11Z)) + Glycerol 3-phosphate => Cytidine monophosphate + PGP(16:0/16:0) + Hydrogen Ion; catalyst: CDP-diacylglycerol--glycerol-3-phosphate 3-phosphatidyltransferase (PGS1); EC 2.7.8.5
8. Water + PGP(16:0/16:0) => PG(16:0/16:0) + Phosphate; catalyst: Phosphatidylglycerophosphatase GEP4, mitochondrial (GEP4); EC 3.1.3.27
9. PG(16:0/16:0) + CDP-DG(16:0/16:0) => Cytidine monophosphate + Hydrogen Ion + CL(14:1(11Z)/14:1(11Z)/16:1(11Z)/22:1(11Z)); catalyst: Cardiolipin synthase (CMP-forming) (CRD1); EC 2.7.8.41
10. CL(14:1(11Z)/14:1(11Z)/16:1(11Z)/22:1(11Z)) => CL(14:1(11Z)/14:1(11Z)/16:1(11Z)/22:1(11Z)) (the change is not specified)
11. CL(14:1(11Z)/14:1(11Z)/16:1(11Z)/22:1(11Z)) => 1-MLCL(0:0/16:0/16:0/16:0); catalyst: lipase Cldp1 (CENPK1137D_3078)
12. 1-MLCL(0:0/16:0/16:0/16:0) => 2-MLCL(16:0/16:0/16:0/0:0)
13. 2-MLCL(16:0/16:0/16:0/0:0) => 2-MLCL(16:0/16:0/16:0/0:0) (the change is not specified)
14. 2-MLCL(16:0/16:0/16:0/0:0) => CL(14:1(11Z)/14:1(11Z)/16:1(11Z)/22:1(11Z)); catalyst: transacylase Taz1p (CENPK1137D_1833)

## Proteins
Glycerol-3-phosphate O-acyltransferase 2 (GPT2, P36148); Glycerol-3-phosphate O-acyltransferase 1 (SCT1, P32784); acyl-CoA:lyso-phospholipid acyltransferase (ALE1, Q08548); Probable 1-acyl-sn-glycerol-3-phosphate acyltransferase (SLC1, P33333); Lipase 4 (TGL4, P36165); Lysophosphatidic acid:oleoyl-CoA acyltransferase 1 (LOA1, Q06508); Lipase 5 (TGL5, Q12043); CDP-diacylglycerol--glycerol-3-phosphate 3-phosphatidyltransferase (PGS1, P25578); Phosphatidate cytidylyltransferase, mitochondrial (TAM41, P53230); Phosphatidylglycerophosphatase GEP4, mitochondrial (GEP4, P38812); Protein UPS1, mitochondrial (UPS1, Q05776); Mitochondrial distribution and morphology protein 34 (MDM34, P53083); Phosphatidate cytidylyltransferase (CDS1, P38221); Mitochondrial distribution and morphology protein 35 (MDM35, O60200); Maintenance of mitochondrial morphology protein 1 (MMM1, P41800); Mitochondrial distribution and morphology protein 10 (MDM10, P18409); Mitochondrial distribution and morphology protein 12 (MDM12, Q92328); Cardiolipin synthase (CMP-forming) (CRD1, Q07560); lipase Cldp1 (CENPK1137D_3078, N1P9W4); transacylase Taz1p (CENPK1137D_1833, N1NWI7)

## Metabolites
(2E)-Hexadecenoyl-CoA; 1-MLCL(0:0/16:0/16:0/16:0); 1-palmitoylglycerol 3-phosphate; 2-MLCL(16:0/16:0/16:0/0:0); CDP-DG(14:1(11Z)/14:1(11Z)); CDP-DG(16:0/16:0); CL(14:1(11Z)/14:1(11Z)/16:1(11Z)/22:1(11Z)); Coenzyme A; Cytidine monophosphate; Cytidine triphosphate; Glycerol 3-phosphate; Glycerone phosphate; Hydrogen Ion; NADP; NADPH; PA(14:1(11Z)/14:1(11Z)); PG(16:0/16:0); PGP(16:0/16:0); Palmityl-CoA; Phosphate; Pyrophosphate; Water

## References
PMID 8196651, PMID 7961476, PMID 15210723, PMID 7476212, PMID 8789261, PMID 9169874, PMID 11544256, PMID 8196765, PMID 24374639, PMID 7608137, PMID 1332308, PMID 8972579, PMID 82031

Pathway: Cardiolipin Biosynthesis CL(14:1(11Z)/14:1(11Z)/16:1(11Z)/22:1(11Z)) (SMP0008557, PW009415)